AGORA2 Enterococcus faecalis B4148: Plant polysaccharide degradation
Organism: Enterococcus faecalis B4148
3 reactions.

- 2 Water + Kestose (2 fru, 1 glc inulin-type fructo-oligosaccharide) => 2 D-Fructose + D-glucose in the extracellular space. Beta-2-1 fructan degradation, extracellular (EC 3.2.1.65), no gene assigned.
- 4 Water + Kestopentaose (4 fru, 1 glc inulin-type fructo-oligosaccharide) => 4 D-Fructose + D-glucose in the extracellular space. Beta-2-1 fructan degradation, extracellular (EC 3.2.1.65), no gene assigned.
- 3 Water + Kestotetraose (3 fru, 1 glc inulin-type fructo-oligosaccharide) => 3 D-Fructose + D-glucose in the extracellular space. Beta-2-1 fructan degradation, extracellular (EC 3.2.1.65), no gene assigned.